One subsystem of Model Exported from COBRA Toolbox (emilpaulitz/PCM), a genome-scale metabolic model of an organism or community that the file does not name: 6 reactions and 109 genes.

reaction | equation | compartment | EC | gene rule | PMID
Ferredoxin:NADP+ oxidoreductase | NADP+ + H+, proton + 2 Reduced ferredoxin <-> NADPH + 2 Oxidized ferredoxin | chloroplast | 1.18.1.2 | At1g20020 and At5g66190 | -
photosystem I | Oxidized ferredoxin + Photon + Reduced plastocyanin -> Reduced ferredoxin + Oxidized plastocyanin | chloroplast | 1.97.1.12 | ((lcl_NC_008096.2_prot_YP_635638.1_21 or lcl_NC_008096.2_prot_YP_635638.1_37903) and (lcl_NC_008096.2_prot_YP_635639.1_22 or lcl_NC_008096.2_prot_YP_635639.1_37904) and (lcl_NC_008096.2_prot_YP_635649.1_32 or lcl_NC_008096.2_prot_YP_635649.1_37914) and (lcl_NC_008096.2_prot_YP_635659.1_37924 or lcl_NC_008096.2_prot_YP_635659.1_42) and (lcl_NC_008096.2_prot_YP_635690.1_37954 or lcl_NC_008096.2_prot_YP_635690.1_72) and At1g03130 and At1g08380 and (lcl_NW_006239325.1_prot_XP_006362507.1_30572 or lcl_NW_006239325.1_prot_XP_015158498.1_30569) and At1g31330 and At1g52230 and At1g55670 and lcl_NW_006239044.1_prot_XP_006350287.1_15265 and At2g46820 and (lcl_NW_006239596.1_prot_XP_006366817.1_36011 or lcl_NW_006239596.1_prot_XP_006366818.1_36012 or lcl_NW_006241438.1_prot_XP_006368099.2_37795) and At5g64040) or ((lcl_NC_008096.2_prot_YP_635638.1_21 or lcl_NC_008096.2_prot_YP_635638.1_37903) and (lcl_NC_008096.2_prot_YP_635639.1_22 or lcl_NC_008096.2_prot_YP_635639.1_37904) and (lcl_NC_008096.2_prot_YP_635649.1_32 or lcl_NC_008096.2_prot_YP_635649.1_37914) and (lcl_NC_008096.2_prot_YP_635659.1_37924 or lcl_NC_008096.2_prot_YP_635659.1_42) and (lcl_NC_008096.2_prot_YP_635690.1_37954 or lcl_NC_008096.2_prot_YP_635690.1_72) and At1g03130 and At1g08380 and (lcl_NW_006239325.1_prot_XP_006362507.1_30572 or lcl_NW_006239325.1_prot_XP_015158498.1_30569) and At1g31330 and At1g55670 and lcl_NW_006239044.1_prot_XP_006350287.1_15265 and At2g46820 and At3g16140 and (lcl_NW_006239596.1_prot_XP_006366817.1_36011 or lcl_NW_006239596.1_prot_XP_006366818.1_36012 or lcl_NW_006241438.1_prot_XP_006368099.2_37795) and At5g64040) or ((lcl_NC_008096.2_prot_YP_635638.1_21 or lcl_NC_008096.2_prot_YP_635638.1_37903) and (lcl_NC_008096.2_prot_YP_635639.1_22 or lcl_NC_008096.2_prot_YP_635639.1_37904) and (lcl_NC_008096.2_prot_YP_635649.1_32 or lcl_NC_008096.2_prot_YP_635649.1_37914) and (lcl_NC_008096.2_prot_YP_635659.1_37924 or lcl_NC_008096.2_prot_YP_635659.1_42) and (lcl_NC_008096.2_prot_YP_635690.1_37954 or lcl_NC_008096.2_prot_YP_635690.1_72) and At1g03130 and At1g08380 and (lcl_NW_006239325.1_prot_XP_006362507.1_30572 or lcl_NW_006239325.1_prot_XP_015158498.1_30569) and At1g31330 and At1g52230 and At1g55670 and At2g46820 and (lcl_NW_006239596.1_prot_XP_006366817.1_36011 or lcl_NW_006239596.1_prot_XP_006366818.1_36012 or lcl_NW_006241438.1_prot_XP_006368099.2_37795) and At4g28750 and At5g64040) or ((lcl_NC_008096.2_prot_YP_635638.1_21 or lcl_NC_008096.2_prot_YP_635638.1_37903) and (lcl_NC_008096.2_prot_YP_635639.1_22 or lcl_NC_008096.2_prot_YP_635639.1_37904) and (lcl_NC_008096.2_prot_YP_635649.1_32 or lcl_NC_008096.2_prot_YP_635649.1_37914) and (lcl_NC_008096.2_prot_YP_635659.1_37924 or lcl_NC_008096.2_prot_YP_635659.1_42) and (lcl_NC_008096.2_prot_YP_635690.1_37954 or lcl_NC_008096.2_prot_YP_635690.1_72) and At1g08380 and (lcl_NW_006239325.1_prot_XP_006362507.1_30572 or lcl_NW_006239325.1_prot_XP_015158498.1_30569) and At1g31330 and At1g52230 and At1g55670 and lcl_NW_006239044.1_prot_XP_006350287.1_15265 and At2g46820 and At4g02770 and (lcl_NW_006239596.1_prot_XP_006366817.1_36011 or lcl_NW_006239596.1_prot_XP_006366818.1_36012 or lcl_NW_006241438.1_prot_XP_006368099.2_37795) and At5g64040) or ((lcl_NC_008096.2_prot_YP_635638.1_21 or lcl_NC_008096.2_prot_YP_635638.1_37903) and (lcl_NC_008096.2_prot_YP_635639.1_22 or lcl_NC_008096.2_prot_YP_635639.1_37904) and (lcl_NC_008096.2_prot_YP_635649.1_32 or lcl_NC_008096.2_prot_YP_635649.1_37914) and (lcl_NC_008096.2_prot_YP_635659.1_37924 or lcl_NC_008096.2_prot_YP_635659.1_42) and (lcl_NC_008096.2_prot_YP_635690.1_37954 or lcl_NC_008096.2_prot_YP_635690.1_72) and At1g03130 and At1g08380 and (lcl_NW_006239325.1_prot_XP_006362507.1_30572 or lcl_NW_006239325.1_prot_XP_015158498.1_30569) and At1g31330 and At1g55670 and At2g46820 and At3g16140 and (lcl_NW_006239596.1_prot_XP_006366817.1_36011 or lcl_NW_006239596.1_prot_XP_006366818.1_36012 or lcl_NW_006241438.1_prot_XP_006368099.2_37795) and At4g28750 and At5g64040) or ((lcl_NC_008096.2_prot_YP_635638.1_21 or lcl_NC_008096.2_prot_YP_635638.1_37903) and (lcl_NC_008096.2_prot_YP_635639.1_22 or lcl_NC_008096.2_prot_YP_635639.1_37904) and (lcl_NC_008096.2_prot_YP_635649.1_32 or lcl_NC_008096.2_prot_YP_635649.1_37914) and (lcl_NC_008096.2_prot_YP_635659.1_37924 or lcl_NC_008096.2_prot_YP_635659.1_42) and (lcl_NC_008096.2_prot_YP_635690.1_37954 or lcl_NC_008096.2_prot_YP_635690.1_72) and At1g08380 and (lcl_NW_006239325.1_prot_XP_006362507.1_30572 or lcl_NW_006239325.1_prot_XP_015158498.1_30569) and At1g31330 and At1g55670 and lcl_NW_006239044.1_prot_XP_006350287.1_15265 and At2g46820 and At3g16140 and At4g02770 and (lcl_NW_006239596.1_prot_XP_006366817.1_36011 or lcl_NW_006239596.1_prot_XP_006366818.1_36012 or lcl_NW_006241438.1_prot_XP_006368099.2_37795) and At5g64040) or ((lcl_NC_008096.2_prot_YP_635638.1_21 or lcl_NC_008096.2_prot_YP_635638.1_37903) and (lcl_NC_008096.2_prot_YP_635639.1_22 or lcl_NC_008096.2_prot_YP_635639.1_37904) and (lcl_NC_008096.2_prot_YP_635649.1_32 or lcl_NC_008096.2_prot_YP_635649.1_37914) and (lcl_NC_008096.2_prot_YP_635659.1_37924 or lcl_NC_008096.2_prot_YP_635659.1_42) and (lcl_NC_008096.2_prot_YP_635690.1_37954 or lcl_NC_008096.2_prot_YP_635690.1_72) and At1g08380 and (lcl_NW_006239325.1_prot_XP_006362507.1_30572 or lcl_NW_006239325.1_prot_XP_015158498.1_30569) and At1g31330 and At1g52230 and At1g55670 and At2g46820 and At4g02770 and (lcl_NW_006239596.1_prot_XP_006366817.1_36011 or lcl_NW_006239596.1_prot_XP_006366818.1_36012 or lcl_NW_006241438.1_prot_XP_006368099.2_37795) and At4g28750 and At5g64040) or ((lcl_NC_008096.2_prot_YP_635638.1_21 or lcl_NC_008096.2_prot_YP_635638.1_37903) and (lcl_NC_008096.2_prot_YP_635639.1_22 or lcl_NC_008096.2_prot_YP_635639.1_37904) and (lcl_NC_008096.2_prot_YP_635649.1_32 or lcl_NC_008096.2_prot_YP_635649.1_37914) and (lcl_NC_008096.2_prot_YP_635659.1_37924 or lcl_NC_008096.2_prot_YP_635659.1_42) and (lcl_NC_008096.2_prot_YP_635690.1_37954 or lcl_NC_008096.2_prot_YP_635690.1_72) and At1g08380 and (lcl_NW_006239325.1_prot_XP_006362507.1_30572 or lcl_NW_006239325.1_prot_XP_015158498.1_30569) and At1g31330 and At1g55670 and At2g46820 and At3g16140 and At4g02770 and (lcl_NW_006239596.1_prot_XP_006366817.1_36011 or lcl_NW_006239596.1_prot_XP_006366818.1_36012 or lcl_NW_006241438.1_prot_XP_006368099.2_37795) and At4g28750 and At5g64040) | -
ferredoxin---quinone oxidoreductase (H+-translocating); NDH-1L complex; 7.1.1.10 | 6 H+, proton [chloroplast] + 2 Reduced ferredoxin [chloroplast] + Plastoquinone-9 [chloroplast] -> 2 Oxidized ferredoxin [chloroplast] + Plastoquinol-9 [chloroplast] + 4 H+, proton [thylakoidLumen] | several | 7.1.1.- | lcl_NC_008096.2_prot_YP_635642.1_25 or lcl_NC_008096.2_prot_YP_635642.1_37907 or lcl_NC_008096.2_prot_YP_635643.1_26 or lcl_NC_008096.2_prot_YP_635643.1_37908 or lcl_NC_008096.2_prot_YP_635644.1_27 or lcl_NC_008096.2_prot_YP_635644.1_37909 or lcl_NC_008096.2_prot_YP_635684.1_37948 or lcl_NC_008096.2_prot_YP_635684.1_66 or lcl_NC_008096.2_prot_YP_635689.2_37953 or lcl_NC_008096.2_prot_YP_635689.2_71 or lcl_NC_008096.2_prot_YP_635691.1_37955 or lcl_NC_008096.2_prot_YP_635691.1_73 or lcl_NC_008096.2_prot_YP_635692.1_37956 or lcl_NC_008096.2_prot_YP_635692.1_74 or lcl_NC_008096.2_prot_YP_635693.1_37957 or lcl_NC_008096.2_prot_YP_635693.1_75 or lcl_NC_008096.2_prot_YP_635694.1_37958 or lcl_NC_008096.2_prot_YP_635694.1_76 or lcl_NC_008096.2_prot_YP_635695.1_37959 or lcl_NC_008096.2_prot_YP_635695.1_77 or lcl_NC_008096.2_prot_YP_635699.1_37963 or lcl_NC_008096.2_prot_YP_635699.1_81 or lcl_NW_006239054.1_prot_XP_006350961.1_16103 or lcl_NW_006239168.1_prot_XP_006357324.1_24166 or lcl_NW_006239168.1_prot_XP_006357325.1_24167 or lcl_NW_006239168.1_prot_XP_015168868.1_24168 | -
ATPase_h | Adenosine 5-diphosphate [chloroplast] + Orthophosphate [chloroplast] + 4 H+, proton [thylakoidLumen] <-> H2O, water [chloroplast] + Adenosine 5-triphosphate [chloroplast] + 3 H+, proton [chloroplast] | several | 3.6.3.14 | (lcl_NC_008096.2_prot_YP_635624.1_37889 or lcl_NC_008096.2_prot_YP_635624.1_7) and (lcl_NC_008096.2_prot_YP_635625.1_37890 or lcl_NC_008096.2_prot_YP_635625.1_8) and (lcl_NC_008096.2_prot_YP_635626.1_37891 or lcl_NC_008096.2_prot_YP_635626.1_9) and (lcl_NC_008096.2_prot_YP_635627.1_10 or lcl_NC_008096.2_prot_YP_635627.1_37892) and (lcl_NC_008096.2_prot_YP_635645.1_28 or lcl_NC_008096.2_prot_YP_635645.1_37910) and (lcl_NC_008096.2_prot_YP_635646.1_29 or lcl_NC_008096.2_prot_YP_635646.1_37911 or lcl_NW_006239118.1_prot_XP_006355252.2_21466) | -
photosystem II | 2 H2O, water [chloroplast] + 4 H+, proton [chloroplast] + 4 Photon [chloroplast] + 2 Plastoquinone-9 [chloroplast] -> O2, oxygen [chloroplast] + 2 Plastoquinol-9 [chloroplast] + 4 H+, proton [thylakoidLumen] | several | 1.10.3.9 | ((lcl_NC_008096.2_prot_YP_635619.1_2 or lcl_NC_008096.2_prot_YP_635619.1_37884) and (lcl_NC_008096.2_prot_YP_635622.1_37887 or lcl_NC_008096.2_prot_YP_635622.1_5) and (lcl_NC_008096.2_prot_YP_635623.1_37888 or lcl_NC_008096.2_prot_YP_635623.1_6) and (lcl_NC_008096.2_prot_YP_635633.1_16 or lcl_NC_008096.2_prot_YP_635633.1_37898) and (lcl_NC_008096.2_prot_YP_635634.1_17 or lcl_NC_008096.2_prot_YP_635634.1_37899) and (lcl_NC_008096.2_prot_YP_635635.1_18 or lcl_NC_008096.2_prot_YP_635635.1_37900) and (lcl_NC_008096.2_prot_YP_635636.1_19 or lcl_NC_008096.2_prot_YP_635636.1_37901) and (lcl_NC_008096.2_prot_YP_635653.1_36 or lcl_NC_008096.2_prot_YP_635653.1_37918) and (lcl_NC_008096.2_prot_YP_635654.2_37 or lcl_NC_008096.2_prot_YP_635654.2_37919) and (lcl_NC_008096.2_prot_YP_635655.1_37920 or lcl_NC_008096.2_prot_YP_635655.1_38) and (lcl_NC_008096.2_prot_YP_635656.1_37921 or lcl_NC_008096.2_prot_YP_635656.1_39) and (lcl_NC_008096.2_prot_YP_635665.1_37930 or lcl_NC_008096.2_prot_YP_635665.1_48) and (lcl_NC_008096.2_prot_YP_635666.1_37931 or lcl_NC_008096.2_prot_YP_635666.1_49) and (lcl_NC_008096.2_prot_YP_635667.1_37932 or lcl_NC_008096.2_prot_YP_635667.1_50) and (lcl_NC_008096.2_prot_YP_635668.1_37933 or lcl_NC_008096.2_prot_YP_635668.1_51) and lcl_NW_006239576.1_prot_XP_006366632.1_35779 and At1g44575 and At1g67740 and At1g79040 and At2g06520 and At2g30570 and At3g21055 and (lcl_NW_006238930.1_prot_XP_006338257.1_426 or lcl_NW_006238985.1_prot_XP_006344816.1_8468) and At4g05180) or ((lcl_NC_008096.2_prot_YP_635619.1_2 or lcl_NC_008096.2_prot_YP_635619.1_37884) and (lcl_NC_008096.2_prot_YP_635622.1_37887 or lcl_NC_008096.2_prot_YP_635622.1_5) and (lcl_NC_008096.2_prot_YP_635623.1_37888 or lcl_NC_008096.2_prot_YP_635623.1_6) and (lcl_NC_008096.2_prot_YP_635633.1_16 or lcl_NC_008096.2_prot_YP_635633.1_37898) and (lcl_NC_008096.2_prot_YP_635634.1_17 or lcl_NC_008096.2_prot_YP_635634.1_37899) and (lcl_NC_008096.2_prot_YP_635635.1_18 or lcl_NC_008096.2_prot_YP_635635.1_37900) and (lcl_NC_008096.2_prot_YP_635636.1_19 or lcl_NC_008096.2_prot_YP_635636.1_37901) and (lcl_NC_008096.2_prot_YP_635653.1_36 or lcl_NC_008096.2_prot_YP_635653.1_37918) and (lcl_NC_008096.2_prot_YP_635654.2_37 or lcl_NC_008096.2_prot_YP_635654.2_37919) and (lcl_NC_008096.2_prot_YP_635655.1_37920 or lcl_NC_008096.2_prot_YP_635655.1_38) and (lcl_NC_008096.2_prot_YP_635656.1_37921 or lcl_NC_008096.2_prot_YP_635656.1_39) and (lcl_NC_008096.2_prot_YP_635665.1_37930 or lcl_NC_008096.2_prot_YP_635665.1_48) and (lcl_NC_008096.2_prot_YP_635666.1_37931 or lcl_NC_008096.2_prot_YP_635666.1_49) and (lcl_NC_008096.2_prot_YP_635667.1_37932 or lcl_NC_008096.2_prot_YP_635667.1_50) and (lcl_NC_008096.2_prot_YP_635668.1_37933 or lcl_NC_008096.2_prot_YP_635668.1_51) and lcl_NW_006239576.1_prot_XP_006366632.1_35779 and At1g44575 and At1g67740 and At1g79040 and At2g06520 and At2g30570 and At3g21055 and (lcl_NW_006238930.1_prot_XP_006338257.1_426 or lcl_NW_006238985.1_prot_XP_006344816.1_8468) and At4g21280) or ((lcl_NC_008096.2_prot_YP_635619.1_2 or lcl_NC_008096.2_prot_YP_635619.1_37884) and (lcl_NC_008096.2_prot_YP_635622.1_37887 or lcl_NC_008096.2_prot_YP_635622.1_5) and (lcl_NC_008096.2_prot_YP_635623.1_37888 or lcl_NC_008096.2_prot_YP_635623.1_6) and (lcl_NC_008096.2_prot_YP_635633.1_16 or lcl_NC_008096.2_prot_YP_635633.1_37898) and (lcl_NC_008096.2_prot_YP_635634.1_17 or lcl_NC_008096.2_prot_YP_635634.1_37899) and (lcl_NC_008096.2_prot_YP_635635.1_18 or lcl_NC_008096.2_prot_YP_635635.1_37900) and (lcl_NC_008096.2_prot_YP_635636.1_19 or lcl_NC_008096.2_prot_YP_635636.1_37901) and (lcl_NC_008096.2_prot_YP_635653.1_36 or lcl_NC_008096.2_prot_YP_635653.1_37918) and (lcl_NC_008096.2_prot_YP_635654.2_37 or lcl_NC_008096.2_prot_YP_635654.2_37919) and (lcl_NC_008096.2_prot_YP_635655.1_37920 or lcl_NC_008096.2_prot_YP_635655.1_38) and (lcl_NC_008096.2_prot_YP_635656.1_37921 or lcl_NC_008096.2_prot_YP_635656.1_39) and (lcl_NC_008096.2_prot_YP_635665.1_37930 or lcl_NC_008096.2_prot_YP_635665.1_48) and (lcl_NC_008096.2_prot_YP_635666.1_37931 or lcl_NC_008096.2_prot_YP_635666.1_49) and (lcl_NC_008096.2_prot_YP_635667.1_37932 or lcl_NC_008096.2_prot_YP_635667.1_50) and (lcl_NC_008096.2_prot_YP_635668.1_37933 or lcl_NC_008096.2_prot_YP_635668.1_51) and lcl_NW_006239576.1_prot_XP_006366632.1_35779 and At1g44575 and At1g67740 and At1g79040 and At2g06520 and At2g30570 and At3g21055 and At4g05180 and At5g66570) or ((lcl_NC_008096.2_prot_YP_635619.1_2 or lcl_NC_008096.2_prot_YP_635619.1_37884) and (lcl_NC_008096.2_prot_YP_635622.1_37887 or lcl_NC_008096.2_prot_YP_635622.1_5) and (lcl_NC_008096.2_prot_YP_635623.1_37888 or lcl_NC_008096.2_prot_YP_635623.1_6) and (lcl_NC_008096.2_prot_YP_635633.1_16 or lcl_NC_008096.2_prot_YP_635633.1_37898) and (lcl_NC_008096.2_prot_YP_635634.1_17 or lcl_NC_008096.2_prot_YP_635634.1_37899) and (lcl_NC_008096.2_prot_YP_635635.1_18 or lcl_NC_008096.2_prot_YP_635635.1_37900) and (lcl_NC_008096.2_prot_YP_635636.1_19 or lcl_NC_008096.2_prot_YP_635636.1_37901) and (lcl_NC_008096.2_prot_YP_635653.1_36 or lcl_NC_008096.2_prot_YP_635653.1_37918) and (lcl_NC_008096.2_prot_YP_635654.2_37 or lcl_NC_008096.2_prot_YP_635654.2_37919) and (lcl_NC_008096.2_prot_YP_635655.1_37920 or lcl_NC_008096.2_prot_YP_635655.1_38) and (lcl_NC_008096.2_prot_YP_635656.1_37921 or lcl_NC_008096.2_prot_YP_635656.1_39) and (lcl_NC_008096.2_prot_YP_635665.1_37930 or lcl_NC_008096.2_prot_YP_635665.1_48) and (lcl_NC_008096.2_prot_YP_635666.1_37931 or lcl_NC_008096.2_prot_YP_635666.1_49) and (lcl_NC_008096.2_prot_YP_635667.1_37932 or lcl_NC_008096.2_prot_YP_635667.1_50) and (lcl_NC_008096.2_prot_YP_635668.1_37933 or lcl_NC_008096.2_prot_YP_635668.1_51) and lcl_NW_006239576.1_prot_XP_006366632.1_35779 and At1g44575 and At1g67740 and At1g79040 and At2g06520 and At2g30570 and At3g21055 and At4g21280 and At5g66570) | -
Plastoquinol:oxidized-plastocyanin oxidoreductase | 2 H+, proton [chloroplast] + 2 Oxidized plastocyanin [chloroplast] + Plastoquinol-9 [chloroplast] -> 2 Reduced plastocyanin [chloroplast] + Plastoquinone-9 [chloroplast] + 4 H+, proton [thylakoidLumen] | several | 7.1.1.6 | - | -

Subsystem: Lightreactions